Galactose metabolism in Enterococcus faecalis B2670
Subsystem of AGORA2 Enterococcus faecalis B2670, a genome-scale metabolic model of Enterococcus faecalis B2670, version 2.01. It holds 8 reactions and 13 genes.

- 6-Phospho-D-galactose <-> D-Tagatose 6-phosphate in the cytosol. galactose-6-phosphate isomerase (EC 5.3.1.26), encoded by SOG_RS11605 or SOG_RS11600.
- H2O + Lactose -> D-Galactose + D-glucose in the cytosol. b-galactosidase (EC 3.2.1.23), encoded by SOG_RS11465.
- ATP + D-Galactose -> ADP + D-galactopyranose 1-phosphate + H+ in the cytosol. Galactokinase (EC 2.7.1.6), encoded by SOG_RS07930.
- D-galactopyranose 1-phosphate + H+ + UTP <-> Diphosphate + UDP-D-galactose(2-) in the cytosol. Galactose-1-Phosphate Uridylyltransferase (EC 2.7.7.10, 2.7.7.64), encoded by SOG_RS15675 or SOG_RS07940.
- UDPglucose <-> UDP-D-galactose(2-) in the cytosol. UDPglucose 4-Epimerase (EC 5.1.3.2), encoded by SOG_RS13205 or SOG_RS05825 or SOG_RS15680 or SOG_RS07935.
- D-galactopyranose 1-phosphate + UDPglucose <-> D-Glucose 1-phosphate + UDP-D-galactose(2-) in the cytosol. UDPglucose-Hexose-1-Phosphate Uridylyltransferase (EC 2.7.7.12), no gene assigned.
- D-Glucose 1-phosphate + H+ + UTP <-> Diphosphate + UDPglucose in the cytosol. UTP-Glucose-1-Phosphate Uridylyltransferase (EC 2.7.7.9), encoded by SOG_RS11190.
- D-Tagatose 1,6-biphosphate <-> Dihydroxyacetone phosphate + Glyceraldehyde 3-phosphate in the cytosol. Tagatose-bisphosphate aldolase (EC 4.1.2.40), encoded by SOG_RS11475 or SOG_RS06075.